Pathway: Purine metabolism - Pseudoxanthomonas sp. JC1303
KEGG pathway psjc00230
Organism: Pseudoxanthomonas sp. JC1303
Derived from the reference map by orthology, which does not show that the pathway is active here.
Only part of this genome's gene assignments is listed here.
Class: Metabolism > Nucleotide metabolism

## Reactions
5'-Phosphoribosyl-N-formylglycinamide => 2-(Formamido)-N1-(5'-phosphoribosyl)acetamidine. ATP + 5'-Phosphoribosyl-N-formylglycinamide + L-Glutamine + H2O <=> ADP + Orthophosphate + 2-(Formamido)-N1-(5'-phosphoribosyl)acetamidine + L-Glutamate (R04463, EC 6.3.5.3). Catalysed by phosphoribosylformylglycinamidine synthase: purL (ACORQU_11105).
2-(Formamido)-N1-(5'-phosphoribosyl)acetamidine => Aminoimidazole ribotide. ATP + 2-(Formamido)-N1-(5'-phosphoribosyl)acetamidine <=> ADP + Orthophosphate + Aminoimidazole ribotide (R04208, EC 6.3.3.1). Catalysed by phosphoribosylformylglycinamidine cyclo-ligase: purM (ACORQU_14795).
Hypoxanthine => Xanthine. Hypoxanthine + NAD+ + H2O <=> Xanthine + NADH + H+ (R01768, EC 1.17.1.4). Catalysed by xanthine dehydrogenase YagR molybdenum-binding subunit: paoC (ACORQU_17800); xanthine dehydrogenase YagT iron-sulfur-binding subunit: paoA (ACORQU_17810).
Xanthine => Urate. Xanthine + NAD+ + H2O <=> Urate + NADH + H+ (R02103, EC 1.17.1.4). Catalysed by xanthine dehydrogenase YagR molybdenum-binding subunit: paoC; xanthine dehydrogenase YagT iron-sulfur-binding subunit: paoA.
Xanthosine 5'-phosphate => GMP. ATP + Xanthosine 5'-phosphate + Ammonia <=> AMP + Diphosphate + GMP (R01230, EC 6.3.5.2). Catalysed by GMP synthase (glutamine-hydrolysing): guaA (ACORQU_17360).
Xanthosine 5'-phosphate => GMP. ATP + Xanthosine 5'-phosphate + L-Glutamine + H2O <=> AMP + Diphosphate + GMP + L-Glutamate (R01231, EC 6.3.5.2). Catalysed by GMP synthase (glutamine-hydrolysing): guaA.
ATP => AMP. ATP + H2O <=> AMP + Diphosphate (R00087, EC 3.6.1.9). Catalysed by nucleoside triphosphate diphosphatase: mazG (ACORQU_01995).
GTP => GMP. GTP + H2O <=> GMP + Diphosphate (R00426, EC 3.6.1.9). Catalysed by nucleoside triphosphate diphosphatase: mazG.
ITP => IMP. ITP + H2O <=> IMP + Diphosphate (R00720, EC 3.6.1.66, 3.6.1.8). Catalysed by nucleoside triphosphate diphosphatase: mazG.
Sulfate => Adenylyl sulfate. ATP + Sulfate <=> Diphosphate + Adenylyl sulfate (R00529, EC 2.7.7.4). Catalysed by sulfate adenylyltransferase subunit 2: cysD (ACORQU_11855).

## Modules complete in this genome
De novo purine biosynthesis, PRPP + glutamine => IMP (M00048)
